Reactions with no subsystem in Escherichia coli P0302308 12
Subsystem of AGORA2 Escherichia coli P0302308 12, a genome-scale metabolic model of Escherichia coli P0302308 12, version 2.01. It holds 38 reactions and 12 genes.

reaction | equation | compartment | EC | gene rule | PMID
ATP synthase (four protons for one ATP), periplasmatic | ADP [cytosol] + 4 proton [periplasm] + hydrogenphosphate [cytosol] -> ATP [cytosol] + Water [cytosol] + 3 proton [cytosol] | several | - | - | -
cytochrome oxidase bd (ubiquinol-8: 2 protons), periplasmatic | 2 proton [cytosol] + 0.5 O2 [cytosol] + Ubiquinol-8 [cytosol] -> Water [cytosol] + 2 proton [periplasm] + Ubiquinone-8 [cytosol] | several | - | - | -
formate dehydrogenase (quinone-8: 2 protons), periplasmatic | Formate [cytosol] + 3 proton [cytosol] + Ubiquinone-8 [cytosol] -> Carbon dioxide [cytosol] + 2 proton [periplasm] + Ubiquinol-8 [cytosol] | several | - | - | -
FMNH2-dependent monooxygenase | Reduced FMN + Isethionic acid + O2 -> FMN + glycolaldehyde + Water + proton + Sulfite | cytosol | 1.14.14.5 | ECP030230812_RS18900 | -
FMNH2-dependent monooxygenase (methanesulfonate) | Reduced FMN + methanesulfonate + O2 -> formaldehyde + FMN + Water + proton + Sulfite | cytosol | 1.14.14.34, 1.14.14.5, 1.14.14. | ECP030230812_RS18900 | -
FMNH2-dependent monooxygenase (ethanesulfonate) | ethanesulfonate + Reduced FMN + O2 -> Acetaldehyde + FMN + Water + proton + Sulfite | cytosol | - | ECP030230812_RS18900 | -
FMNH2-dependent monooxygenase (butanesulfonate) | butanesulfonate + Reduced FMN + O2 -> Butanal + FMN + Water + proton + Sulfite | cytosol | 1.14.14.5 | ECP030230812_RS18900 | -
FMN-dependent monooxygenase (hexanesulfonate) | Reduced FMN + hexanesulfonate + O2 -> FMN + Water + proton + hexanal + Sulfite | cytosol | - | ECP030230812_RS18900 | -
FMNH2-dependent monooxygenase (sulfoacetate) | Reduced FMN + O2 + sulfoacetate -> FMN + glyoxylate + Water + proton + Sulfite | cytosol | - | ECP030230812_RS18900 | -
frdo | Reduced ferredoxin + Nicotinamide adenine dinucleotide phosphate -> Oxidized ferredoxin + proton + Nicotinamide adenine dinucleotide phosphate - reduced | cytosol | 1.18.1.2 | ECP030230812_RS03980 | -
hydrogen:ferredoxin oxidoreductase | Reduced ferredoxin -> Oxidized ferredoxin + Hydrogen | cytosol | 1.12.7.2 | - | -
hydrogenase (ubiquinone-8: 2 protons), periplasmatic | Hydrogen [cytosol] + 2 proton [cytosol] + Ubiquinone-8 [cytosol] -> 2 proton [periplasm] + Ubiquinol-8 [cytosol] | several | - | - | -
Hydrogenase (menaquinone8: 2 protons), periplasmatic | Hydrogen [cytosol] + 2 proton [cytosol] + Menaquinone 8 [cytosol] -> 2 proton [periplasm] + Menaquinol 8 [cytosol] | several | - | - | -
Cytochrome oxidase, proton pump (Menaquinol), periplasmatic | 4 proton [cytosol] + Menaquinol 8 [cytosol] + 0.5 O2 [cytosol] -> Water [cytosol] + 4 proton [periplasm] + Menaquinone 8 [cytosol] | several | - | - | -
NADH dehydrogenase (menaquinone-8 & 0 protons) | proton + Menaquinone 8 + Nicotinamide adenine dinucleotide - reduced -> Menaquinol 8 + Nicotinamide adenine dinucleotide | cytosol | 1.6.5.3 | ECP030230812_RS18060 | -
cytochrome oxidase bd (menaquinol-8: 2 protons), periplasmatic | 2 proton [cytosol] + Menaquinol 8 [cytosol] + 0.5 O2 [cytosol] -> Water [cytosol] + 2 proton [periplasm] + Menaquinone 8 [cytosol] | several | - | - | -
bio1 | 0.0079397 10-Formyltetrahydrofolate + 0.0079397 2-Demethylmenaquinone 8 + 0.0079397 5-Methyltetrahydrofolate + 0.0079397 acyl carrier protein + 0.0018061 Peptidoglycan polymer (n subunits) + 0.0079397 Adenosylcobalamin + 0.26756 L-alanine + 0.0079397 S-Adenosyl-L-methionine + 0.1934 L-arginine + 0.14833 L-asparagine + 0.14833 L-aspartate + 41.2914 ATP + 0.0079397 calcium(2+) + 0.0079397 Chloride + 0.0085871 cardiolipin (tetraoctadecanoyl, n-C18:0) + 0.0085871 cardiolipin (14-methyl-hexadecanoyl, anteiso-C17) + 0.0085871 cardiolipin (15-methyl-hexadecanoyl, iso-C17) + 0.0079397 Coenzyme A + 0.0079397 Co2+ + 0.025039 core oligosaccharide lipid A + 0.026124 CTP + 0.0079397 Cu2+ + 0.056954 L-cysteine + 0.013248 dATP + 0.013625 dCTP + 0.013625 dGTP + DNA replication + 0.02504 dTDP-L-rhamnose + 0.013248 dTTP + 0.0079397 Flavin adenine dinucleotide oxidized + 0.0079397 Fe2+ + 0.0079397 Fe3+ + 0.261 L-glutamine + 0.261 L-glutamate + 0.40933 Glycine + 0.0079397 Reduced glutathione + 0.042403 GTP + 41.257 proton + 0.081948 L-histidine + 0.27043 L-isoleucine + 0.0079397 potassium + 0.02504 KDO(2)-lipid IV(A) with laurate + 0.34746 L-leucine + 0.3237 L-lysine + 0.1135 L-methionine + 0.0079397 magnesium + 0.0079397 Mn2+ + 0.0079397 Menaquinone 8 + 0.0079397 Nicotinamide adenine dinucleotide + 0.0079397 Nicotinamide adenine dinucleotide phosphate + 0.0085871 phosphatidylethanolamine (dioctadecanoyl, n-C18:0) + 0.0085871 Phosphatidylethanolamine (14-methyl-hexadecanoyl, anteiso-C17) + 0.0085871 Phosphatidylethanolamine (15-methyl-hexadecanoyl, iso-C17) + 0.0085871 Phosphatidylglycerol (dioctadecanoyl, n-C18:0) + 0.0085871 Phosphatidylglycerol (14-methyl-hexadecanoyl, anteiso-C17) + 0.0085871 Phosphatidylglycerol (15-methyl-hexadecanoyl, iso-C17) + 0.17619 L-phenylalanine + 0.0079397 Protoheme + 0.16103 L-proline + Protein biosynthesis + 0.0079397 Putrescine + 0.0079397 Pyridoxal 5-phosphate + 0.0079397 Ubiquinone-8 + 0.0079397 Riboflavin + RNA transcription + 0.21675 L-serine + 0.0079397 Siroheme + 0.0079397 sulfate + 0.0079397 Spermidine + 0.0079397 5,6,7,8-Tetrahydrofolate + 0.0079397 Thiamine diphosphate + 0.18684 L-threonine + 0.054496 L-tryptophan + 0.11104 L-tyrosine + 0.0018061 Undecaprenyl diphosphate + 0.028225 UTP + 0.30772 L-valine + 0.0079397 Zinc -> 0.0072242 Peptidoglycan polymer (n-1 subunits) + 41.257 ADP + 0.0079397 apoprotein + Produced biomass + 0.0079397 Cobinamide + 0.0079397 5,6-Dimethylbenzimidazole + 45.354 Water + 41.2491 hydrogenphosphate + 0.18489 Diphosphate | cytosol | - | - | -
Dimethyl sulfoxide reductase (Menaquinol 8) | Dimethyl sulfoxide + Menaquinol 8 -> Dimethyl sulfide + Water + Menaquinone 8 | cytosol | 1.8.5.3 | ECP030230812_RS19210 and ECP030230812_RS19205 and ECP030230812_RS19215 | -
Dimethyl sulfoxide reductase (Menaquinol), periplasmatic | Dimethyl sulfoxide [periplasm] + Menaquinol 8 [cytosol] -> Dimethyl sulfide [periplasm] + Water [periplasm] + Menaquinone 8 [cytosol] | several | - | - | -
Ammonia-forming cytochrome c nitrite reductase, periplasmic (Menaquinol), periplasmatic | 2 proton [periplasm] + 3 Menaquinol 8 [cytosol] + Nitrite [periplasm] -> 2 Water [periplasm] + 3 Menaquinone 8 [cytosol] + Ammonium [periplasm] | several | - | - | -
Nitrate reductase (Menaquinol-8), periplasmatic | 2 proton [cytosol] + Menaquinol 8 [cytosol] + Nitrate [cytosol] -> Water [cytosol] + 2 proton [periplasm] + Menaquinone 8 [cytosol] + Nitrite [cytosol] | several | - | - | -
nitrite Reductase (NADH) | 5 proton + 3 Nicotinamide adenine dinucleotide - reduced + Nitrite -> 2 Water + 3 Nicotinamide adenine dinucleotide + Ammonium | cytosol | 1.7.1.15 | 1116160.3.3624_49.peg | -
Nitrite reductase (NADP) | 5 proton + 3 Nicotinamide adenine dinucleotide phosphate - reduced + Nitrite -> 2 Water + 3 Nicotinamide adenine dinucleotide phosphate + Ammonium | cytosol | 1.7.1.4 | 1116160.3.3624_49.peg | -
Cytochrome c nitrite reductase | 6 Ferricytochrome c + 2 Water + Ammonium <-> 6 Ferrocytochrome C + 8 proton + Nitrite | cytosol | 1.7.2.2 | ECP030230812_RS03290 | -
Respiratory nitrate reductase, periplasmic (Menaquinol), periplasmatic | Menaquinol 8 [cytosol] + Nitrate [periplasm] -> Water [periplasm] + Menaquinone 8 [cytosol] + Nitrite [periplasm] | several | - | - | -
Ammonia-forming cytochrome c nitrite reductase, periplasmic (Ubiquinol), periplasmatic | 2 proton [periplasm] + Nitrite [periplasm] + 3 Ubiquinol-8 [cytosol] -> 2 Water [periplasm] + Ammonium [periplasm] + 3 Ubiquinone-8 [cytosol] | several | - | - | -
Trimethylamine N-oxide reductase (menaquinol 8) | proton + Menaquinol 8 + Trimethylamine N-oxide -> Water + Menaquinone 8 + trimethylamine | cytosol | 1.6.6.9 | ECP030230812_RS19215 and ECP030230812_RS19205 and ECP030230812_RS19210 | -
Trimethylamine N-oxide reductase menaquinol 8 (extracellular) irreversible, periplasmatic | proton [periplasm] + Menaquinol 8 [cytosol] + Trimethylamine N-oxide [periplasm] -> Water [periplasm] + Menaquinone 8 [cytosol] + trimethylamine [periplasm] | several | - | - | -
Trimethylamine N-oxide reductase demethylmenaquinol 8 (extracellular), periplasmatic | 2-Demethylmenaquinol 8 [cytosol] + proton [periplasm] + Trimethylamine N-oxide [periplasm] <-> 2-Demethylmenaquinone 8 [cytosol] + Water [periplasm] + trimethylamine [periplasm] | several | - | - | -
Hydrogenase (Demethylmenaquinone-8: 2 protons) | 2-Demethylmenaquinone 8 + Hydrogen -> 2-Demethylmenaquinol 8 | cytosol | 1.12.99.6 | (ECP030230812_RS18710 or ECP030230812_RS08615) and (ECP030230812_RS18715 or ECP030230812_RS08600) | -
Dimethyl sulfoxide reductase (Demethylmenaquinol 8) | 2-Demethylmenaquinol 8 + Dimethyl sulfoxide -> 2-Demethylmenaquinone 8 + Dimethyl sulfide + Water | cytosol | 1.8.5.3 | ECP030230812_RS19215 and ECP030230812_RS19205 and ECP030230812_RS19210 | -
NADH dehydrogenase (demethylmenaquinone-8 & 0 protons) | 2-Demethylmenaquinone 8 + proton + Nicotinamide adenine dinucleotide - reduced -> 2-Demethylmenaquinol 8 + Nicotinamide adenine dinucleotide | cytosol | 1.6.5.3 | ECP030230812_RS18060 | -
Dimethyl sulfoxide reductase (2-demethylmenaquinone), periplasmatic | 2-Demethylmenaquinol 8 [cytosol] + Dimethyl sulfoxide [periplasm] -> 2-Demethylmenaquinone 8 [cytosol] + Dimethyl sulfide [periplasm] + Water [periplasm] | several | - | - | -
Trimethylamine N-oxide reductase (demethylmenaquinol 8) | 2-Demethylmenaquinol 8 + proton + Trimethylamine N-oxide -> 2-Demethylmenaquinone 8 + Water + trimethylamine | cytosol | 1.6.6.9 | ECP030230812_RS19210 and ECP030230812_RS19205 and ECP030230812_RS19215 | -
NADH dehydrogenase (ubiquinone-8 ) | proton + Nicotinamide adenine dinucleotide - reduced + Ubiquinone-8 -> Nicotinamide adenine dinucleotide + Ubiquinol-8 | cytosol | 1.6.5.3 | ECP030230812_RS18060 | -
NADH dehydrogenase (ubiquinone-8 & 3.5 protons), periplasmatic | 4.5 proton [cytosol] + Nicotinamide adenine dinucleotide - reduced [cytosol] + Ubiquinone-8 [cytosol] -> 3.5 proton [periplasm] + Nicotinamide adenine dinucleotide [cytosol] + Ubiquinol-8 [cytosol] | several | - | - | -
Nitrate reductase (Ubiquinol-8), periplasmatic | 2 proton [cytosol] + Nitrate [cytosol] + Ubiquinol-8 [cytosol] -> Water [cytosol] + 2 proton [periplasm] + Nitrite [cytosol] + Ubiquinone-8 [cytosol] | several | - | - | -
Respiratory nitrate reductase, periplasmic (Ubiquinol), periplasmatic | Nitrate [periplasm] + Ubiquinol-8 [cytosol] -> Water [periplasm] + Nitrite [periplasm] + Ubiquinone-8 [cytosol] | several | - | - | -